One subsystem of SRR9222246.asm1 (Gibbons-Lab/2021_microbiome_course_data), a genome-scale metabolic model of an organism or community that the file does not name: 3 reactions and 5 genes.
The model file names no subsystems; reactions are grouped by the subsystem or pathway that their identifiers have in BiGG, VMH, KEGG or MetaCyc, so a group may be only a fragment of its pathway.

1. Acetolactate synthase (step 2)
   2-(alpha-Hydroxyethyl)thiamine diphosphate + Pyruvate => (S)-2-Acetolactate + Thiamine diphosphate  (cytosol)
   Genes: k141_42_2 or k141_42_3 or (k141_25_19 and k141_25_20)

2. Ketol-acid reductoisomerase
   (S)-2-Aceto-2-hydroxybutanoate => (R)-3-Hydroxy-3-methyl-2-oxopentanoate  (cytosol)
   Genes: k141_42_1

3. Ketol-acid reductoisomerase, (R)-2,3-Dihydroxy-3-methylpentanoate forming
   (R)-3-Hydroxy-3-methyl-2-oxopentanoate + H+ + NADPH => (R)-2,3-Dihydroxy-3-methylpentanoate + NADP+  (cytosol)
   Genes: k141_42_1

Genes: k141_42_2, k141_42_3, k141_25_19, k141_25_20, k141_42_1

Subsystem: Amino acid metabolism: Valine, Leucine and Isoleucine biosynthesis